Vitamin B6 metabolism in Bacteroidales bacterium UBA1219
Subsystem of 1950397.0 (lanl/friendlyNets), a genome-scale metabolic model of Bacteroidales bacterium UBA1219. It holds 9 reactions and 6 genes.
The model file names no subsystems; reactions are grouped by the subsystem or pathway that their identifiers have in BiGG, VMH, KEGG or MetaCyc, so a group may be only a fragment of its pathway.

1. NAD-dependent threonine 4-phosphate dehydrogenase, EC 1.1.1.262
   4-(Phosphonooxy)-threonine + NAD <=> 2-Amino-3-oxo-4-phosphonooxybutyrate + NADH + H+  (cytosol)
   Genes: MDA3822424.1

2. 4-phospho-D-erythronate:NAD+ 2-oxidoreductase, EC 1.1.1.290
   4-Phosphoerythronate + NAD <=> 2-Oxo-3-hydroxy-4-phosphobutanoate + NADH + H+  (cytosol)
   Genes: MDA3823150.1

3. O-Phospho-4-hydroxy-L-threonine:2-oxoglutarate aminotransferase, EC 2.6.1.52
   2-Oxoglutarate + 4-(Phosphonooxy)-threonine <=> L-Glutamate + 2-Oxo-3-hydroxy-4-phosphobutanoate  (cytosol)
   Genes: MDA3823593.1

4. ATP:pyridoxal 5'-phosphotransferase, EC 2.7.1.35
   Pyridoxal + ATP => ADP + Pyridoxal phosphate + H+  (cytosol)
   Genes: MDA3824141.1

5. O-Phospho-4-hydroxy-L-threonine phospho-lyase (adding water), EC 4.2.3.1
   H2O + 4-(Phosphonooxy)-threonine => 4-Hydroxy-L-threonine + Phosphate  (cytosol)
   Genes: MDA3823918.1

6. ATP:pyridoxine 5'-phosphotransferase, EC 2.7.1.-, 2.7.1.35
   Pyridoxol + ATP => Pyridoxine phosphate + ADP + H+  (cytosol)
   Genes: MDA3824141.1

7. Pyridoxine 5-phosphate:oxygen oxidoreductase (deaminating), EC 1.4.3.5
   O2 + Pyridoxine phosphate => Pyridoxal phosphate + H2O2  (cytosol)
   Genes: MDA3821860.1

8. ATP:pyridoxal 5'-phosphotransferase, EC 2.7.1.35
   PM + ATP => ADP + H+ + Pyridoxamine phosphate  (cytosol)
   Genes: MDA3824141.1

9. Pyridoxamine-5'-phosphate:oxygen oxidoreductase (deaminating), EC 1.4.3.5
   Pyridoxamine phosphate + H2O + O2 => Pyridoxal phosphate + NH3 + H2O2  (cytosol)
   Genes: MDA3821860.1

Genes: MDA3821860.1, MDA3822424.1, MDA3823150.1, MDA3824141.1, MDA3823918.1, MDA3823593.1